# Methylglyoxal Degradation II (SMP0531190)

Organism: Streptococcus pneumoniae P1031
Category: Metabolite Pathway / Metabolic
Propagated by homology from SMP0002096

## Description
The most common pathway for methylglyoxal detoxification is the glyoxalase system, which is composed of two enzymes that together convert methylglyoxal to (R)-lactate in the presence of glutathione. However, in E. coli, a single enzyme, glyoxalase III, catalyzes this conversion in a single step without involvement of glutathione. Activity of glyoxalase III increases at the transition to stationary phase and expression is dependent on RpoS, suggesting that this pathway may be important during stationary phase. (EcoCyc)